Phenylalanine, tyrosine and tryptophan biosynthesis in Bacteroides stercoris ATCC 43183
Subsystem of 449673.7 (emmamglass/ProbioticsAndWomensHealth), a genome-scale metabolic model of Bacteroides stercoris ATCC 43183. It holds 18 reactions and 20 genes.
The model file names no subsystems; reactions are grouped by the subsystem or pathway that their identifiers have in BiGG, VMH, KEGG or MetaCyc, so a group may be only a fragment of its pathway.
Gene identifiers with a prefix, such as puv:PUV_21100, appear to be sequence matches in KEGG and can belong to other species.

1. Shikimate 5-Dehydrogenase (rxn27110_c), EC 1.1.1.25, 1.1.1.282
   Shikimate + NADP ⇌ NADPH + H+ + 3-Dehydroshikimate  (cytosol)
   Genes: puv:PUV_21100 or bun:Bun01g_16710

2. 3-DEHYDROQUINATE-DEHYDRATASE-RXN (rxn30580_c), EC 4.2.1.10
   5-Dehydroquinate ⇌ 3-Dehydroshikimate + H2O  (cytosol)
   Genes: bhl:Bache_0877 or puv:PUV_21100

3. ATP:shikimate 3-phosphotransferase (rxn38710_c), EC 2.7.1.71
   ATP + Shikimate ⇌ 3-phosphoshikimate + ADP + H+  (cytosol)
   Genes: bis:DXK01_003500

4. 3-Phosphoshikimate 1-Carboxyvinyltransferase (rxn33166_c), EC 2.5.1.19
   Phosphoenolpyruvate + 3-phosphoshikimate → Phosphate + 5-O--1-Carboxyvinyl-3-phosphoshikimate  (cytosol)
   Genes: een:BBD30_05545 or bhl:Bache_1226

5. Chorismate Synthase (rxn32460_c), EC 4.2.3.5
   5-O--1-Carboxyvinyl-3-phosphoshikimate → Chorismate + Phosphate  (cytosol)
   Genes: bhf:C3V43_05895

6. Chorismate Mutase (rxn33299_c), EC 5.4.99.5
   Chorismate → Prephenate  (cytosol)
   Genes: bun:Bun01g_00840

7. Prephenate Dehydrogenase (rxn33078_c), EC 1.3.1.12
   Prephenate + NAD → p-hydroxyphenylpyruvate + NADH + CO2  (cytosol)
   Genes: pfus:ADJ77_03710

8. Prephenate Dehydratase (rxn33346_c), EC 4.2.1.51, 4.2.1.91
   H+ + Prephenate → H2O + CO2 + Phenylpyruvate  (cytosol)
   Genes: bhl:Bache_0073

9. ANS (rxn38043_c), EC 4.1.3.27
   L-Glutamine + Chorismate → Pyruvate + L-Glutamate + H+ + Anthranilate  (cytosol)
   Genes: bcel:BcellWH2_05249 or bhl:Bache_2062

10. ANPRT (rxn38274_c), EC 2.4.2.18
   Anthranilate + PRPP → N-5-phosphoribosyl-anthranilate + PPi + H+  (cytosol)
   Genes: daa:AKL17_1428 or bis:DXK01_015335

11. Pra Isomerase (rxn28082_c), EC 5.3.1.24
   N-5-phosphoribosyl-anthranilate ⇌ 1-(2-carboxyphenylamino)-1-deoxyribulose 5-phosphate  (cytosol)
   Genes: bun:Bun01g_29380

12. 1-(2-Carboxyphenylamino)-1-deoxy-D-ribulose-5-phosphate (rxn33706_c), EC 4.1.1.48
   1-(2-carboxyphenylamino)-1-deoxyribulose 5-phosphate + H+ → H2O + CO2 + Indoleglycerol phosphate  (cytosol)
   Genes: bcel:BcellWH2_05246

13. (1S,2R)-1-C-(Indol-3-Yl)Glycerol 3-Phosphate D-Glyceraldehyde-3-Phosphate-Lyase (rxn33281_c), EC 4.1.2.8, 4.2.1.20
   Indoleglycerol phosphate ⇌ Glyceraldehyde3-phosphate + indol  (cytosol)
   Genes: bcel:BcellWH2_05250 or bun:Bun01g_33260 or bhl:Bache_2058

14. L-Serine hydro-lyase (adding indoleglycerol-phosphate) (rxn30979_c), EC 4.2.1.122, 4.2.1.20
   L-Serine + indol → L-Tryptophan + H2O  (cytosol)
   Genes: bcel:BcellWH2_05250 or bun:Bun01g_33260 or bhl:Bache_2058

15. Chorismate Pyruvate-Lyase (Amino-Accepting; Anthranilate-Forming) (rxn32242_c), EC 4.1.3.27
   NH3 + Chorismate → H2O + Pyruvate + H+ + Anthranilate  (cytosol)
   Genes: bcel:BcellWH2_05249 or bhl:Bache_2062

16. L-Arogenate hydro-lyase (decarboxylating) (rxn19253_c), EC 4.2.1.51, 4.2.1.91
   Pretyrosine + H+ → H2O + CO2 + L-Phenylalanine  (cytosol)
   Genes: bhl:Bache_0073

17. Phosphoenolpyruvate:D-Erythrose-4-Phosphate C-(1-Carboxyvinyl)Transferase (Phosphate Hydrolysing, 2-Carboxy-2-Oxoethyl-Forming) (rxn01332_c), EC 2.5.1.54, 4.1.2.15
   H2O + Phosphoenolpyruvate + D-Erythrose4-phosphate → DAHP + Phosphate  (cytosol)

18. 3-Dehydroquinate-Synthase-Rxn.D (rxn32559_c), EC 4.2.3.4
   DAHP → Phosphate + 5-Dehydroquinate  (cytosol)
   Genes: bcel:BcellWH2_03884